A KEGG organism pathway
Organism: Staphylococcus aureus subsp. aureus HO 5096 0412 (MRSA) (Prokaryotes > Bacteria > Bacilli > Staphylococcus)
Genes are placed on KEGG's reference pathway by orthology. The organism may not use every step.

[Reactions]
- D-Ribose 5-phosphate + D-Glyceraldehyde 3-phosphate + L-Glutamine => Pyridoxal phosphate. D-Ribose 5-phosphate + D-Glyceraldehyde 3-phosphate + L-Glutamine <=> Pyridoxal phosphate + L-Glutamate + 3 H2O + Orthophosphate (R10089, EC 4.3.3.6). Catalysed by pyridoxal 5'-phosphate synthase pdxS subunit: SAEMRSA15_04450; pyridoxal 5'-phosphate synthase pdxT subunit: SAEMRSA15_04460.
- O-Phospho-4-hydroxy-L-threonine => 4-Hydroxy-L-threonine. O-Phospho-4-hydroxy-L-threonine + H2O <=> 4-Hydroxy-L-threonine + Orthophosphate (R05086, EC 4.2.3.1). Catalysed by threonine synthase: thrC (SAEMRSA15_11760).
- Pyridoxal => Pyridoxal phosphate. ATP + Pyridoxal <=> ADP + Pyridoxal phosphate (R00174, EC 2.7.1.35). Catalysed by pyridoxine kinase: SAEMRSA15_05070.
- Pyridoxine => Pyridoxine phosphate. ATP + Pyridoxine <=> ADP + Pyridoxine phosphate (R01909, EC 2.7.1.35). Catalysed by pyridoxine kinase: SAEMRSA15_05070.
- Pyridoxamine => Pyridoxamine phosphate. ATP + Pyridoxamine <=> ADP + Pyridoxamine phosphate (R02493, EC 2.7.1.35). Catalysed by pyridoxine kinase: SAEMRSA15_05070.

This pathway is Vitamin B6 metabolism - Staphylococcus aureus subsp. aureus HO 5096 0412 (MRSA).
KEGG pathway sux00750
Class: Metabolism > Metabolism of cofactors and vitamins

[Modules complete in this genome]
- Pyridoxal phosphate biosynthesis, R5P + glyceraldehyde-3P + glutamine => pyridoxal-P (M00916)
